Genome-scale metabolic model for hepatocytes, iHepatocytes2322 (RyanYip-Kat/scCompass): Keratan sulfate biosynthesis
Organism: an organism or community that the file does not name
59 reactions.

- CMP-N-acetylneuraminate + l2fn2m2masn → CMP + keratan sulfate I biosynthesis, precursor 1 in the Golgi apparatus. HMR_7335 (EC 2.4.99.6), no gene assigned.
- keratan sulfate I biosynthesis, precursor 1 + UDP-N-acetylglucosamine → keratan sulfate I biosynthesis, precursor 2 + UDP in the Golgi apparatus. HMR_7336, no gene assigned.
- keratan sulfate I biosynthesis, precursor 2 + UDP-galactose → keratan sulfate I biosynthesis, precursor 3 + UDP in the Golgi apparatus. HMR_7337, no gene assigned.
- keratan sulfate I biosynthesis, precursor 3 + UDP-N-acetylglucosamine → keratan sulfate I biosynthesis, precursor 4 + UDP in the Golgi apparatus. HMR_7338, no gene assigned.
- keratan sulfate I biosynthesis, precursor 4 + PAPS → keratan sulfate I biosynthesis, precursor 5 + PAP in the Golgi apparatus. HMR_7339 (EC 2.8.2.-), no gene assigned.
- keratan sulfate I biosynthesis, precursor 5 + UDP-galactose → keratan sulfate I biosynthesis, precursor 6 + UDP in the Golgi apparatus. HMR_7340, no gene assigned.
- keratan sulfate I biosynthesis, precursor 6 + UDP-N-acetylglucosamine → keratan sulfate I biosynthesis, precursor 7 + UDP in the Golgi apparatus. HMR_7341, no gene assigned.
- keratan sulfate I biosynthesis, precursor 7 + PAPS → keratan sulfate I biosynthesis, precursor 8 + PAP in the Golgi apparatus. HMR_7342 (EC 2.8.2.-), no gene assigned.
- keratan sulfate I biosynthesis, precursor 8 + UDP-galactose → keratan sulfate I biosynthesis, precursor 9 + UDP in the Golgi apparatus. HMR_7343, no gene assigned.
- keratan sulfate I biosynthesis, precursor 9 + UDP-N-acetylglucosamine → keratan sulfate I biosynthesis, precursor 10 + UDP in the Golgi apparatus. HMR_7344, no gene assigned.
- keratan sulfate I biosynthesis, precursor 10 + PAPS → keratan sulfate I biosynthesis, precursor 11 + PAP in the Golgi apparatus. HMR_7345 (EC 2.8.2.-), no gene assigned.
- keratan sulfate I biosynthesis, precursor 11 + UDP-galactose → keratan sulfate I biosynthesis, precursor 12 + UDP in the Golgi apparatus. HMR_7346, no gene assigned.
- keratan sulfate I biosynthesis, precursor 12 + UDP-N-acetylglucosamine → keratan sulfate I biosynthesis, precursor 13 + UDP in the Golgi apparatus. HMR_7347, no gene assigned.
- keratan sulfate I biosynthesis, precursor 13 + PAPS → keratan sulfate I biosynthesis, precursor 14 + PAP in the Golgi apparatus. HMR_7348 (EC 2.8.2.-), no gene assigned.
- keratan sulfate I biosynthesis, precursor 14 + UDP-galactose → keratan sulfate I biosynthesis, precursor 15 + UDP in the Golgi apparatus. HMR_7349, no gene assigned.
- keratan sulfate I biosynthesis, precursor 15 + UDP-N-acetylglucosamine → keratan sulfate I biosynthesis, precursor 16 + UDP in the Golgi apparatus. HMR_7350, no gene assigned.
- keratan sulfate I biosynthesis, precursor 16 + PAPS → keratan sulfate I biosynthesis, precursor 17 + PAP in the Golgi apparatus. HMR_7351 (EC 2.8.2.-), no gene assigned.
- keratan sulfate I biosynthesis, precursor 17 + UDP-galactose → keratan sulfate I biosynthesis, precursor 18 + UDP in the Golgi apparatus. HMR_7352, no gene assigned.
- keratan sulfate I biosynthesis, precursor 18 + UDP-N-acetylglucosamine → keratan sulfate I biosynthesis, precursor 19 + UDP in the Golgi apparatus. HMR_7353, no gene assigned.
- keratan sulfate I biosynthesis, precursor 19 + PAPS → keratan sulfate I biosynthesis, precursor 20 + PAP in the Golgi apparatus. HMR_7354 (EC 2.8.2.-), no gene assigned.
- keratan sulfate I biosynthesis, precursor 20 + UDP-galactose → keratan sulfate I biosynthesis, precursor 21 + UDP in the Golgi apparatus. HMR_7355, no gene assigned.
- keratan sulfate I biosynthesis, precursor 21 + UDP-N-acetylglucosamine → keratan sulfate I biosynthesis, precursor 22 + UDP in the Golgi apparatus. HMR_7356, no gene assigned.
- keratan sulfate I biosynthesis, precursor 22 + PAPS → keratan sulfate I biosynthesis, precursor 23 + PAP in the Golgi apparatus. HMR_7357 (EC 2.8.2.-), no gene assigned.
- keratan sulfate I biosynthesis, precursor 23 + UDP-galactose → keratan sulfate I biosynthesis, precursor 24 + UDP in the Golgi apparatus. HMR_7358, no gene assigned.
- keratan sulfate I biosynthesis, precursor 24 + UDP-N-acetylglucosamine → keratan sulfate I biosynthesis, precursor 25 + UDP in the Golgi apparatus. HMR_7359, no gene assigned.
- keratan sulfate I biosynthesis, precursor 25 + PAPS → keratan sulfate I biosynthesis, precursor 26 + PAP in the Golgi apparatus. HMR_7360 (EC 2.8.2.-), no gene assigned.
- keratan sulfate I biosynthesis, precursor 26 + UDP-galactose → keratan sulfate I biosynthesis, precursor 27 + UDP in the Golgi apparatus. HMR_7361, no gene assigned.
- keratan sulfate I biosynthesis, precursor 27 + UDP-N-acetylglucosamine → keratan sulfate I biosynthesis, precursor 28 + UDP in the Golgi apparatus. HMR_7362, no gene assigned.
- keratan sulfate I biosynthesis, precursor 28 + PAPS → keratan sulfate I biosynthesis, precursor 29 + PAP in the Golgi apparatus. HMR_7363 (EC 2.8.2.-), no gene assigned.
- keratan sulfate I biosynthesis, precursor 29 + UDP-galactose → keratan sulfate I biosynthesis, precursor 30 + UDP in the Golgi apparatus. HMR_7364, no gene assigned.
- keratan sulfate I biosynthesis, precursor 30 + UDP-N-acetylglucosamine → keratan sulfate I biosynthesis, precursor 31 + UDP in the Golgi apparatus. HMR_7365, no gene assigned.
- keratan sulfate I biosynthesis, precursor 31 + PAPS → keratan sulfate I biosynthesis, precursor 32 + PAP in the Golgi apparatus. HMR_7366 (EC 2.8.2.-), no gene assigned.
- keratan sulfate I biosynthesis, precursor 32 + UDP-galactose → keratan sulfate I biosynthesis, precursor 33 + UDP in the Golgi apparatus. HMR_7367, no gene assigned.
- keratan sulfate I biosynthesis, precursor 33 + UDP-N-acetylglucosamine → keratan sulfate I biosynthesis, precursor 34 + UDP in the Golgi apparatus. HMR_7368, no gene assigned.
- keratan sulfate I biosynthesis, precursor 34 + PAPS → keratan sulfate I biosynthesis, precursor 35 + PAP in the Golgi apparatus. HMR_7369 (EC 2.8.2.-), no gene assigned.
- keratan sulfate I biosynthesis, precursor 35 + UDP-galactose → keratan sulfate I biosynthesis, precursor 36 + UDP in the Golgi apparatus. HMR_7370, no gene assigned.
- keratan sulfate I biosynthesis, precursor 36 + PAPS → keratan sulfate I + PAP in the Golgi apparatus. HMR_7371 (EC 2.8.2.17, 2.8.2.21), no gene assigned.
- CMP-N-acetylneuraminate + core 2 → CMP + keratan sulfate II biosynthesis, precursor 1 in the Golgi apparatus. HMR_7442 (EC 2.4.99.4), no gene assigned.
- keratan sulfate II biosynthesis, precursor 1 + UDP-galactose → keratan sulfate II biosynthesis, precursor 2 + UDP in the Golgi apparatus. HMR_7443, no gene assigned.
- keratan sulfate II biosynthesis, precursor 2 + UDP-N-acetylglucosamine → keratan sulfate II biosynthesis, precursor 3 + UDP in the Golgi apparatus. HMR_7444, no gene assigned.
- keratan sulfate II biosynthesis, precursor 3 + UDP-galactose → keratan sulfate II biosynthesis, precursor 4 + UDP in the Golgi apparatus. HMR_7445, no gene assigned.
- keratan sulfate II biosynthesis, precursor 4 + UDP-N-acetylglucosamine → keratan sulfate II biosynthesis, precursor 5 + UDP in the Golgi apparatus. HMR_7446, no gene assigned.
- keratan sulfate II biosynthesis, precursor 5 + PAPS → keratan sulfate II biosynthesis, precursor 6 + PAP in the Golgi apparatus. HMR_7447 (EC 2.8.2.-), no gene assigned.
- keratan sulfate II biosynthesis, precursor 6 + UDP-galactose → keratan sulfate II biosynthesis, precursor 7 + UDP in the Golgi apparatus. HMR_7448, no gene assigned.
- keratan sulfate II biosynthesis, precursor 7 + UDP-N-acetylglucosamine → keratan sulfate II biosynthesis, precursor 8 + UDP in the Golgi apparatus. HMR_7449, no gene assigned.
- keratan sulfate II biosynthesis, precursor 8 + PAPS → keratan sulfate II biosynthesis, precursor 9 + PAP in the Golgi apparatus. HMR_7450 (EC 2.8.2.-), no gene assigned.
- keratan sulfate II biosynthesis, precursor 9 + UDP-galactose → keratan sulfate II biosynthesis, precursor 10 + UDP in the Golgi apparatus. HMR_7451, no gene assigned.
- keratan sulfate II biosynthesis, precursor 10 + PAPS → keratan sulfate II (core 2-linked) + PAP in the Golgi apparatus. HMR_7452 (EC 2.8.2.17, 2.8.2.21), no gene assigned.
- core 4 + 2 UDP-galactose → keratan sulfate II (core 4-linked), biosynthesis, precursor 1 + 2 UDP in the Golgi apparatus. HMR_7471, no gene assigned.
- CMP-N-acetylneuraminate + keratan sulfate II (core 4-linked), biosynthesis, precursor 1 → CMP + keratan sulfate II (core 4-linked), biosynthesis, precursor 2 in the Golgi apparatus. HMR_7472 (EC 2.4.99.4), no gene assigned.
- keratan sulfate II (core 4-linked), biosynthesis, precursor 2 + UDP-N-acetylglucosamine → keratan sulfate II (core 4-linked), biosynthesis, precursor 3 + UDP in the Golgi apparatus. HMR_7473, no gene assigned.
- keratan sulfate II (core 4-linked), biosynthesis, precursor 3 + UDP-galactose → keratan sulfate II (core 4-linked), biosynthesis, precursor 4 + UDP in the Golgi apparatus. HMR_7474, no gene assigned.
- keratan sulfate II (core 4-linked), biosynthesis, precursor 4 + UDP-N-acetylglucosamine → keratan sulfate II (core 4-linked), biosynthesis, precursor 5 + UDP in the Golgi apparatus. HMR_7475, no gene assigned.
- keratan sulfate II (core 4-linked), biosynthesis, precursor 5 + PAPS → keratan sulfate II (core 4-linked), biosynthesis, precursor 6 + PAP in the Golgi apparatus. HMR_7476 (EC 2.8.2.-), no gene assigned.
- keratan sulfate II (core 4-linked), biosynthesis, precursor 6 + UDP-galactose → keratan sulfate II (core 4-linked), biosynthesis, precursor 7 + UDP in the Golgi apparatus. HMR_7477, no gene assigned.
- keratan sulfate II (core 4-linked), biosynthesis, precursor 7 + UDP-N-acetylglucosamine → keratan sulfate II (core 4-linked), biosynthesis, precursor 8 + UDP in the Golgi apparatus. HMR_7478, no gene assigned.
- keratan sulfate II (core 4-linked), biosynthesis, precursor 8 + PAPS → keratan sulfate II (core 4-linked), biosynthesis, precursor 9 + PAP in the Golgi apparatus. HMR_7479 (EC 2.8.2.-), no gene assigned.
- keratan sulfate II (core 4-linked), biosynthesis, precursor 9 + UDP-galactose → keratan sulfate II (core 4-linked), biosynthesis, precursor 10 + UDP in the Golgi apparatus. HMR_7480, no gene assigned.
- keratan sulfate II (core 4-linked), biosynthesis, precursor 10 + PAPS → keratan sulfate II (core 4-linked) + PAP in the Golgi apparatus. HMR_7481 (EC 2.8.2.17, 2.8.2.21), no gene assigned.